784.27 (emmamglass/PATHGENN): Pyrimidine metabolism
Organism: Orientia tsutsugamushi
25 reactions and 17 genes.
The model file names no subsystems; reactions are grouped by the subsystem or pathway that their identifiers have in BiGG, VMH, KEGG or MetaCyc, so a group may be only a fragment of its pathway.
Gene identifiers with a prefix, such as ots:OTBS_1862, appear to be sequence matches in KEGG and can belong to other species.

1. ATP:UDP phosphotransferase (rxn33550_c), EC 2.7.4.6
   UDP + ATP ⇌ UTP + ADP  (cytosol)
   Genes: ots:OTBS_1862

2. CTP aminohydrolase (rxn00407_c), EC 3.5.4.13
   H2O + CTP + H+ ⇌ NH3 + UTP  (cytosol)
   Genes: ott:OTT_1595

3. CTP synthase (rxn33242_c), EC 6.3.4.2
   H2O + ATP + L-Glutamine + UTP → ADP + Phosphate + L-Glutamate + CTP + 2 H+  (cytosol)
   Genes: hhm:BN341_18130

4. ATP:CDP phosphotransferase (rxn32981_c), EC 2.7.4.6
   CDP + ATP ⇌ ADP + CTP  (cytosol)
   Genes: ots:OTBS_1862

5. Utp:Ammonia Ligase (Adp-Forming) (rxn32058_c), EC 6.3.4.2
   ATP + NH3 + UTP → ADP + Phosphate + CTP + 2 H+  (cytosol)
   Genes: hhm:BN341_18130

6. Atp:2'-Deoxy-5-Hydroxymethylcytidine-5'-Diphosphate Phosphotransferase (rxn00107_c), EC 2.7.4.6
   2'-Deoxy-5-hydroxymethylcytidine-5'-diphosphate + ATP ⇌ 2'-Deoxy-5-hydroxymethylcytidine-5'-triphosphate + ADP  (cytosol)
   Genes: ots:OTBS_1862

7. Ump Kinase (rxn32095_c), EC 2.7.4.14, 2.7.4.22, 2.7.4.4
   UMP + ATP + H+ ⇌ ADP + UDP  (cytosol)
   Genes: ott:OTT_1871

8. CARBPSYN-RXN (rxn38060_c), EC 6.3.5.5
   H2O + 2 ATP + L-Glutamine + H2CO3 → Carbamoylphosphate + 2 ADP + Phosphate + L-Glutamate + 2 H+  (cytosol)
   Genes: haxi:HAALTHF_04080n

9. (S)-Dihydroorotate:Nad+ Oxidoreductase (rxn01361_c), EC 1.3.1.14, 1.3.3.2
   S-Dihydroorotate + NAD ⇌ Orotate + NADH + H+  (cytosol)
   Genes: vne:CFK40_12810

10. 5'-Nucleotidase (Dcmp) (rxn29952_c), EC 3.1.3.-, 3.1.3.5
   dCMP + H2O → Deoxycytidine + Phosphate  (cytosol)
   Genes: hip:CGSHiEE_04680

11. Rxnqt-4150 (rxn31059_c), EC 3.1.3.5
   H2O + UMP → Uridine + Phosphate  (cytosol)
   Genes: hip:CGSHiEE_04680

12. Cytidine-5'-Monophosphate Phosphohydrolase (rxn32982_c), EC 3.1.3.5, 3.1.3.91
   H2O + CMP → Cytidine + Phosphate  (cytosol)
   Genes: hip:CGSHiEE_04680

13. Thioredoxin Reductase (Nadph) (rxn32758_c), EC 1.6.4.5, 1.8.1.9
   trdox + NADPH + H+ ⇌ trdrd + NADP  (cytosol)
   Genes: ott:OTT_1543 or hlc:CHINAEXTREME10590 or git:C6V83_10585 or ott:OTT_1322

14. 2'-Deoxyuridine 5'-diphosphate:oxidized-thioredoxin (rxn30431_c), EC 1.17.4.1
   UDP + trdrd ⇌ H2O + dUDP + trdox  (cytosol)
   Genes: ots:OTBS_0027 or ots:OTBS_0026

15. Dudp Phosphotransferase (rxn33340_c), EC 2.7.4.6
   dUDP + ATP ⇌ ADP + dUTP  (cytosol)
   Genes: ots:OTBS_1862

16. Dutp Pyrophosphatase (rxn32257_c), EC 3.6.1.19, 3.6.1.23
   dUTP + H2O → dUMP + PPi + 2 H+  (cytosol)
   Genes: ott:OTT_0966 or gct:GC56T3_0826

17. 5,10-Methylenetetrahydrofolate,Nadph:Dump C-Methyltransferase (rxn04464_c), EC 2.1.1.148
   FADH2 + 5-10-Methylenetetrahydrofolate + dUMP ⇌ dTMP + FAD + Tetrahydrofolate  (cytosol)
   Genes: ots:OTBS_0340

18. 5'-nucleotidase (dTMP) (rxn29955_c), EC 3.1.3.35, 3.1.3.5
   H2O + dTMP → Thymidine + Phosphate  (cytosol)
   Genes: hip:CGSHiEE_04680

19. Thymidylate Kinase (rxn33672_c), EC 2.7.4.12, 2.7.4.13, 2.7.4.9
   ATP + H+ + dTMP ⇌ ADP + dTDP  (cytosol)
   Genes: ots:OTBS_1018

20. Dtdp Phosphotransferase (rxn32898_c), EC 2.7.4.6
   dTDP + ATP ⇌ TTP + ADP  (cytosol)
   Genes: ots:OTBS_1862

21. 5'-Nucleotidase (Dump) (rxn29956_c), EC 3.1.3.5
   H2O + dUMP → Deoxyuridine + Phosphate  (cytosol)
   Genes: hip:CGSHiEE_04680

22. ATP:dUMP phosphotransferase (rxn30447_c), EC 2.7.4.4, 2.7.4.9
   ATP + H+ + dUMP ⇌ ADP + dUDP  (cytosol)
   Genes: ots:OTBS_1018

23. Dctp Deaminase (rxn32567_c), EC 3.5.4.13
   H2O + H+ + dCTP ⇌ NH3 + dUTP  (cytosol)
   Genes: ott:OTT_1595

24. 2'-Deoxycytidine diphosphate:oxidized-thioredoxin 2'-oxidoreductase (rxn30430_c), EC 1.17.4.1
   CDP + trdrd ⇌ H2O + dCDP + trdox  (cytosol)
   Genes: ots:OTBS_0027 or ots:OTBS_0026

25. Dcdp Phosphotransferase (rxn32308_c), EC 2.7.4.6
   dCDP + ATP ⇌ dCTP + ADP  (cytosol)
   Genes: ots:OTBS_1862